A KEGG organism pathway
Organism: Clostridium scatologenes (Prokaryotes > Bacteria > Clostridia > Clostridium)
The steps and any description are KEGG's general ones. This genome's genes are matched to them by orthology.

Reaction sequence 1:
1) Uroporphyrinogen III => Precorrin 2. 2 S-Adenosyl-L-methionine + Uroporphyrinogen III <=> 2 S-Adenosyl-L-homocysteine + Precorrin 2 (R03194, EC 2.1.1.107). Catalysed by uroporphyrinogen III methyltransferase / synthase: CSCA_5061.
2) Precorrin 2 => Sirohydrochlorin. Precorrin 2 + NAD+ <=> Sirohydrochlorin + NADH + H+ (R03947, EC 1.3.1.76). Catalysed by precorrin-2 dehydrogenase: CSCA_5059.
3) Sirohydrochlorin => Cobalt-sirohydrochlorin. Sirohydrochlorin + Cobalt ion <=> Cobalt-sirohydrochlorin + 2 H+ (R05807, EC 4.99.1.3). Catalysed by sirohydrochlorin cobaltochelatase: CSCA_5075.
4) Cobalt-sirohydrochlorin => Cobalt-factor III. Cobalt-sirohydrochlorin + S-Adenosyl-L-methionine <=> Cobalt-factor III + S-Adenosyl-L-homocysteine (R05808, EC 2.1.1.151). Catalysed by precorrin-2/cobalt-factor-2 C20-methyltransferase: CSCA_5071.
5) Cobalt-factor III => Cobalt-precorrin 4. S-Adenosyl-L-methionine + Cobalt-factor III + Reduced acceptor <=> S-Adenosyl-L-homocysteine + Cobalt-precorrin 4 + Acceptor (R11580, EC 2.1.1.272). Catalysed by precorrin-3B C17-methyltransferase / cobalt-factor III methyltransferase: CSCA_5074.
6) Cobalt-precorrin 4 => Cobalt-precorrin 5A. Cobalt-precorrin 4 + S-Adenosyl-L-methionine <=> Cobalt-precorrin 5A + S-Adenosyl-L-homocysteine (R05810, EC 2.1.1.271). Catalysed by precorrin-4/cobalt-precorrin-4 C11-methyltransferase: CSCA_5072.
7) Cobalt-precorrin 5A => Cobalt-precorrin 5B. Cobalt-precorrin 5A + H2O <=> Cobalt-precorrin 5B + Acetaldehyde (R07772, EC 3.7.1.12). Catalysed by cobalt-precorrin 5A hydrolase: CSCA_5073.
8) Cobalt-precorrin 5B => Cobalt-precorrin 6. Cobalt-precorrin 5B + S-Adenosyl-L-methionine <=> Cobalt-precorrin 6 + S-Adenosyl-L-homocysteine (R07773, EC 2.1.1.195). Catalysed by cobalt-precorrin-5B (C1)-methyltransferase: CSCA_5067.
9) Cobalt-precorrin 6 => Cobalt-dihydro-precorrin 6. Cobalt-precorrin 6 + NADH + H+ <=> Cobalt-dihydro-precorrin 6 + NAD+ (R05812, EC 1.3.1.106). Catalysed by precorrin-6A/cobalt-precorrin-6A reductase: CSCA_0560, CSCA_5076.
10) Cobalt-dihydro-precorrin 6 => Cobalt-precorrin 7. Cobalt-dihydro-precorrin 6 + S-Adenosyl-L-methionine <=> Cobalt-precorrin 7 + S-Adenosyl-L-homocysteine + CO2 (R07774, EC 2.1.1.196). Catalysed by cobalt-precorrin-6B (C15)-methyltransferase: CSCA_5070.
11) Cobalt-precorrin 7 => Cobalt-precorrin 8. Cobalt-precorrin 7 + S-Adenosyl-L-methionine <=> Cobalt-precorrin 8 + S-Adenosyl-L-homocysteine (R07775, EC 2.1.1.289). Catalysed by cobalt-precorrin-7 (C5)-methyltransferase: CSCA_5069.
12) Cobalt-precorrin 8 <=> Cobyrinate (R05814, EC 5.4.99.60). Catalysed by precorrin-8X/cobalt-precorrin-8 methylmutase: CSCA_5066.
13) Cobyrinate => Cob(II)yrinate a,c diamide. Cobyrinate + 2 L-Glutamine + 2 ATP + 2 H2O <=> Cob(II)yrinate a,c diamide + 2 L-Glutamate + 2 ADP + 2 Orthophosphate (R05815, EC 6.3.5.11). Catalysed by cobyrinic acid a,c-diamide synthase: CSCA_5064.

Reaction sequence 2:
1) Cob(II)yrinate a,c diamide => Adenosyl cobyrinate a,c diamide. 2 ATP + 2 Cob(II)yrinate a,c diamide + [Reduced NADPH---hemoprotein reductase] <=> 2 Triphosphate + 2 Adenosyl cobyrinate a,c diamide + [Oxidized NADPH---hemoprotein reductase] (R12184, EC 2.5.1.17). Catalysed by cob(I)alamin adenosyltransferase: CSCA_5078.
2) Adenosyl cobyrinate a,c diamide => Adenosyl cobyrinate hexaamide. Adenosyl cobyrinate a,c diamide + 4 L-Glutamine + 4 ATP + 4 H2O <=> Adenosyl cobyrinate hexaamide + 4 L-Glutamate + 4 Orthophosphate + 4 ADP (R05225, EC 6.3.5.10). Catalysed by adenosylcobyric acid synthase: CSCA_5055.
3) Adenosyl cobyrinate hexaamide => Adenosyl cobinamide. ATP + Adenosyl cobyrinate hexaamide + (R)-1-Aminopropan-2-ol <=> ADP + Orthophosphate + Adenosyl cobinamide (R07302, EC 6.3.1.10). Catalysed by adenosylcobinamide-phosphate synthase: CSCA_5056.
4) Adenosyl cobinamide => Adenosyl cobinamide phosphate. Adenosyl cobinamide + ATP <=> Adenosyl cobinamide phosphate + ADP (R05221, EC 2.7.1.156). Catalysed by adenosylcobinamide kinase / adenosylcobinamide-phosphate guanylyltransferase: CSCA_4656. Alternatively: Adenosyl cobinamide + GTP <=> Adenosyl cobinamide phosphate + GDP (R06558, EC 2.7.1.156). Catalysed by adenosylcobinamide kinase / adenosylcobinamide-phosphate guanylyltransferase: CSCA_4656.
- Alternative to steps 3-4: Adenosyl cobyrinate hexaamide => Adenosyl cobinamide phosphate. Adenosyl cobyrinate hexaamide + D-1-Aminopropan-2-ol O-phosphate + ATP <=> Adenosyl cobinamide phosphate + ADP + Orthophosphate (R06529, EC 6.3.1.10). Catalysed by adenosylcobinamide-phosphate synthase: CSCA_5056.
5) Adenosyl cobinamide phosphate => Adenosine-GDP-cobinamide. Adenosyl cobinamide phosphate + GTP <=> Adenosine-GDP-cobinamide + Diphosphate (R05222, EC 2.7.7.62). Catalysed by adenosylcobinamide kinase / adenosylcobinamide-phosphate guanylyltransferase: CSCA_4656.
6) New starting compound: Dimethylbenzimidazole => N1-(5-Phospho-alpha-D-ribosyl)-5,6-dimethylbenzimidazole. Nicotinate D-ribonucleotide + Dimethylbenzimidazole <=> Nicotinate + N1-(5-Phospho-alpha-D-ribosyl)-5,6-dimethylbenzimidazole + H+ (R04148, EC 2.4.2.21). Catalysed by nicotinate-nucleotide--dimethylbenzimidazole phosphoribosyltransferase: CSCA_5065.
7) N1-(5-Phospho-alpha-D-ribosyl)-5,6-dimethylbenzimidazole => alpha-Ribazole. N1-(5-Phospho-alpha-D-ribosyl)-5,6-dimethylbenzimidazole + H2O <=> alpha-Ribazole + Orthophosphate (R04594, EC 3.1.3.73). Catalysed by alpha-ribazole phosphatase: CSCA_3234, CSCA_4654.
8) Adenosine-GDP-cobinamide + alpha-Ribazole => Cobamide coenzyme. Cobamide coenzyme + GMP <=> Adenosine-GDP-cobinamide + alpha-Ribazole (R05223, EC 2.7.8.26). Catalysed by adenosylcobinamide-GDP ribazoletransferase: CSCA_4655.

Reaction sequence 3:
1) L-Glutamine => Carbamoyl phosphate. 2 ATP + L-Glutamine + HCO3- + H2O <=> 2 ADP + Orthophosphate + L-Glutamate + Carbamoyl phosphate (R00575, EC 6.3.5.5). Catalysed by carbamoyl-phosphate synthase large subunit: CSCA_0863, CSCA_4639; carbamoyl-phosphate synthase small subunit: CSCA_0862, CSCA_4638.
2) Carbamoyl phosphate => N-Carbamoyl-L-aspartate. Carbamoyl phosphate + L-Aspartate <=> Orthophosphate + N-Carbamoyl-L-aspartate (R01397, EC 2.1.3.2). Catalysed by aspartate carbamoyltransferase catalytic subunit: CSCA_4631; aspartate carbamoyltransferase regulatory subunit: CSCA_4632.
3) N-Carbamoyl-L-aspartate => (S)-Dihydroorotate. (S)-Dihydroorotate + H2O <=> N-Carbamoyl-L-aspartate (R01993, EC 3.5.2.3). Catalysed by dihydroorotase: CSCA_4633, CSCA_4888.
4) (S)-Dihydroorotate => Orotate. (S)-Dihydroorotate + NAD+ <=> Orotate + H+ + NADH (R01869, EC 1.3.1.14). Catalysed by dihydroorotate dehydrogenase electron transfer subunit: CSCA_4635, CSCA_4695; dihydroorotate dehydrogenase (NAD+) catalytic subunit: CSCA_4636.
5) Orotate + 5-Phospho-alpha-D-ribose 1-diphosphate => Orotidine 5'-phosphate. Orotidine 5'-phosphate + Diphosphate <=> Orotate + 5-Phospho-alpha-D-ribose 1-diphosphate (R01870, EC 2.4.2.10). Catalysed by orotate phosphoribosyltransferase: CSCA_4637.
6) Orotidine 5'-phosphate => UMP. Orotidine 5'-phosphate <=> UMP + CO2 (R00965, EC 4.1.1.23). Catalysed by orotidine-5'-phosphate decarboxylase: CSCA_4634.

Reaction sequence 4:
1) L-Aspartate => Iminoaspartate. L-Aspartate + Oxygen <=> Iminoaspartate + Hydrogen peroxide (R00481, EC 1.4.3.16). Catalysed by L-aspartate oxidase: CSCA_5143.
2) Iminoaspartate => Quinolinate. Quinolinate + 2 H2O + Orthophosphate <=> Iminoaspartate + Glycerone phosphate (R04292, EC 2.5.1.72). Catalysed by quinolinate synthase: CSCA_5144.
3) Quinolinate => Nicotinate D-ribonucleotide. Nicotinate D-ribonucleotide + Diphosphate + CO2 <=> Quinolinate + 5-Phospho-alpha-D-ribose 1-diphosphate (R03348, EC 2.4.2.19). Catalysed by nicotinate-nucleotide pyrophosphorylase (carboxylating): CSCA_5142.
4) Nicotinate D-ribonucleotide => Deamino-NAD+. ATP + Nicotinate D-ribonucleotide <=> Diphosphate + Deamino-NAD+ (R03005, EC 2.7.7.18). Catalysed by nicotinate-nucleotide adenylyltransferase: CSCA_4980.
5) Deamino-NAD+ => NAD+. ATP + Deamino-NAD+ + L-Glutamine + H2O <=> AMP + Diphosphate + NAD+ + L-Glutamate (R00257, EC 6.3.5.1). Catalysed by NAD+ synthase (glutamine-hydrolysing): CSCA_3639.

Reaction sequence 5:
1) Pantothenate => D-4'-Phosphopantothenate. ATP + Pantothenate <=> ADP + D-4'-Phosphopantothenate (R03018, EC 2.7.1.33). Catalysed by type III pantothenate kinase: CSCA_4244.
2) D-4'-Phosphopantothenate => (R)-4'-Phosphopantothenoyl-L-cysteine. CTP + D-4'-Phosphopantothenate + L-Cysteine <=> CMP + Diphosphate + (R)-4'-Phosphopantothenoyl-L-cysteine (R04231, EC 6.3.2.5). Catalysed by phosphopantothenoylcysteine decarboxylase / phosphopantothenate---cysteine ligase: CSCA_2843.
3) (R)-4'-Phosphopantothenoyl-L-cysteine => Pantetheine 4'-phosphate. (R)-4'-Phosphopantothenoyl-L-cysteine <=> Pantetheine 4'-phosphate + CO2 (R03269, EC 4.1.1.36). Catalysed by phosphopantothenoylcysteine decarboxylase / phosphopantothenate---cysteine ligase: CSCA_2843.
4) Pantetheine 4'-phosphate => Dephospho-CoA. ATP + Pantetheine 4'-phosphate <=> Diphosphate + Dephospho-CoA (R03035, EC 2.7.7.3). Catalysed by pantetheine-phosphate adenylyltransferase: CSCA_2824.
5) Dephospho-CoA => CoA. ATP + Dephospho-CoA <=> ADP + CoA (R00130, EC 2.7.1.24). Catalysed by dephospho-CoA kinase: CSCA_4939.

Reaction sequence 6:
1) Tetrahydrofolate => 5,10-Methylenetetrahydrofolate. 5,10-Methylenetetrahydrofolate + Glycine + H2O <=> Tetrahydrofolate + L-Serine (R00945, EC 2.1.2.1). Catalysed by glycine hydroxymethyltransferase: CSCA_2924.
2) 5,10-Methylenetetrahydrofolate <=> 5,10-Methenyltetrahydrofolate. 5,10-Methylenetetrahydrofolate + NADP+ <=> 5,10-Methenyltetrahydrofolate + NADPH (R01220, EC 1.5.1.5). Catalysed by methylenetetrahydrofolate dehydrogenase (NADP+) / methenyltetrahydrofolate cyclohydrolase: CSCA_4543.
3) 5,10-Methenyltetrahydrofolate <=> 10-Formyltetrahydrofolate. 5,10-Methenyltetrahydrofolate + H2O <=> 10-Formyltetrahydrofolate + H+ (R01655, EC 3.5.4.9). Catalysed by methylenetetrahydrofolate dehydrogenase (NADP+) / methenyltetrahydrofolate cyclohydrolase: CSCA_4543; methenyltetrahydrofolate cyclohydrolase: CSCA_3651, CSCA_4542.
4) 10-Formyltetrahydrofolate => Tetrahydrofolate. Tetrahydrofolate + Formate + ATP <=> ADP + Orthophosphate + 10-Formyltetrahydrofolate (R00943, EC 6.3.4.3). Catalysed by formate--tetrahydrofolate ligase: CSCA_4541, CSCA_4935.

Reaction sequence 7:
1) Octanoyl-[acp] => [Lipoyl-carrier protein E2]-N6-octanoyl-L-lysine. Octanoyl-[acp] + Lipoyl-carrier protein E2 <=> [Lipoyl-carrier protein E2]-N6-octanoyl-L-lysine + Acyl-carrier protein (R12427, EC 2.3.1.181). Catalysed by lipoyl(octanoyl) transferase: CSCA_2259.
2) [Lipoyl-carrier protein E2]-N6-octanoyl-L-lysine => Enzyme N6-(dihydrolipoyl)lysine. [Lipoyl-carrier protein E2]-N6-octanoyl-L-lysine + [Fe-S] cluster scaffold protein carrying a [4Fe-4S]2+ cluster + 2 S-Adenosyl-L-methionine + 2 Reduced [2Fe-2S] ferredoxin + 8 H+ <=> Enzyme N6-(dihydrolipoyl)lysine + [Fe-S] cluster scaffold protein + 2 Hydrogen sulfide + 4 Fe2+ + 2 L-Methionine + 2 5'-Deoxyadenosine + 2 Oxidized [2Fe-2S] ferredoxin (R12423, EC 2.8.1.8). Catalysed by lipoyl synthase: CSCA_2258, CSCA_3567.
3) From the substrate of step 1: Octanoyl-[acp] => [Glycine cleavage system H]-N6-octanoyl-L-lysine. Octanoyl-[acp] + Glycine cleavage system H <=> [Glycine cleavage system H]-N6-octanoyl-L-lysine + Acyl-carrier protein (R12428, EC 2.3.1.181). Catalysed by lipoyl(octanoyl) transferase: CSCA_2259.
4) [Glycine cleavage system H]-N6-octanoyl-L-lysine => Dihydrolipoylprotein. [Glycine cleavage system H]-N6-octanoyl-L-lysine + [Fe-S] cluster scaffold protein carrying a [4Fe-4S]2+ cluster + 2 S-Adenosyl-L-methionine + 2 Reduced [2Fe-2S] ferredoxin + 8 H+ <=> Dihydrolipoylprotein + [Fe-S] cluster scaffold protein + 2 Hydrogen sulfide + 4 Fe2+ + 2 L-Methionine + 2 5'-Deoxyadenosine + 2 Oxidized [2Fe-2S] ferredoxin (R12424, EC 2.8.1.8). Catalysed by lipoyl synthase: CSCA_2258, CSCA_3567.

Reaction sequence 8:
1) Siroheme => 12,18-Didecarboxysiroheme. Siroheme <=> 12,18-Didecarboxysiroheme + 2 CO2 (R12000, EC 4.1.1.111). Catalysed by siroheme decarboxylase: CSCA_2625, CSCA_2639.
2) 12,18-Didecarboxysiroheme <=> Fe-coproporphyrin III (R12001). Catalysed by Fe-coproporphyrin III synthase: CSCA_2641.
3) Fe-coproporphyrin III => Heme. Fe-coproporphyrin III + 2 S-Adenosyl-L-methionine <=> Heme + 2 CO2 + 2 5'-Deoxyadenosine + 2 L-Methionine (R12002, EC 1.3.98.6). Catalysed by AdoMet-dependent heme synthase: CSCA_2640.

Reaction sequence 9 (genes listed for only part of it):
1) GTP => 2,5-Diamino-6-(5-phospho-D-ribosylamino)pyrimidin-4(3H)-one. GTP + 4 H2O <=> Formate + 2,5-Diamino-6-(5-phospho-D-ribosylamino)pyrimidin-4(3H)-one + 2 Orthophosphate (R00425, EC 3.5.4.25). Catalysed by 3,4-dihydroxy 2-butanone 4-phosphate synthase / GTP cyclohydrolase II: CSCA_3475.
2) 2,5-Diamino-6-(5-phospho-D-ribosylamino)pyrimidin-4(3H)-one => 5-Amino-6-(5'-phosphoribosylamino)uracil. 2,5-Diamino-6-(5-phospho-D-ribosylamino)pyrimidin-4(3H)-one + H2O <=> 5-Amino-6-(5'-phosphoribosylamino)uracil + Ammonia (R03459, EC 3.5.4.26). Catalysed by diaminohydroxyphosphoribosylaminopyrimidine deaminase / 5-amino-6-(5-phosphoribosylamino)uracil reductase: CSCA_3477.
3) 5-Amino-6-(5'-phosphoribosylamino)uracil => 5-Amino-6-(5'-phospho-D-ribitylamino)uracil. 5-Amino-6-(5'-phospho-D-ribitylamino)uracil + NADP+ <=> 5-Amino-6-(5'-phosphoribosylamino)uracil + NADPH + H+ (R03458, EC 1.1.1.193). Catalysed by diaminohydroxyphosphoribosylaminopyrimidine deaminase / 5-amino-6-(5-phosphoribosylamino)uracil reductase: CSCA_3477.
4) 5-Amino-6-(5'-phospho-D-ribitylamino)uracil => 5-Amino-6-(1-D-ribitylamino)uracil. Reaction R07280. No gene is listed for this step.
5) New starting compound: D-Ribulose 5-phosphate => L-3,4-Dihydroxybutan-2-one 4-phosphate. D-Ribulose 5-phosphate <=> L-3,4-Dihydroxybutan-2-one 4-phosphate + Formate (R07281, EC 4.1.99.12). Catalysed by 3,4-dihydroxy 2-butanone 4-phosphate synthase / GTP cyclohydrolase II: CSCA_3475.
6) 5-Amino-6-(1-D-ribitylamino)uracil + L-3,4-Dihydroxybutan-2-one 4-phosphate => 6,7-Dimethyl-8-(D-ribityl)lumazine. 5-Amino-6-(1-D-ribitylamino)uracil + L-3,4-Dihydroxybutan-2-one 4-phosphate <=> 6,7-Dimethyl-8-(D-ribityl)lumazine + 2 H2O + Orthophosphate (R04457, EC 2.5.1.78). Catalysed by 6,7-dimethyl-8-ribityllumazine synthase: CSCA_3474.
7) 6,7-Dimethyl-8-(D-ribityl)lumazine => Riboflavin. 2 6,7-Dimethyl-8-(D-ribityl)lumazine <=> Riboflavin + 5-Amino-6-(1-D-ribitylamino)uracil (R00066, EC 2.5.1.9). Catalysed by riboflavin synthase: CSCA_3476.
8) Riboflavin => FMN. ATP + Riboflavin <=> ADP + FMN (R00549, EC 2.7.1.26). Catalysed by riboflavin kinase / FMN adenylyltransferase: CSCA_2775.
9) FMN => FAD. ATP + FMN <=> Diphosphate + FAD (R00161, EC 2.7.7.2). Catalysed by riboflavin kinase / FMN adenylyltransferase: CSCA_2775.

Reaction sequence 10 (genes listed for only part of it):
1) L-Glutamate => L-Glutamyl-tRNA(Glu). tRNA(Glu) + L-Glutamate + ATP <=> L-Glutamyl-tRNA(Glu) + Diphosphate + AMP (R05578, EC 6.1.1.17). Catalysed by glutamyl-tRNA synthetase: CSCA_2459.
2) L-Glutamyl-tRNA(Glu) => (S)-4-Amino-5-oxopentanoate. L-Glutamyl-tRNA(Glu) + NADPH + H+ <=> (S)-4-Amino-5-oxopentanoate + tRNA(Glu) + NADP+ (R04109, EC 1.2.1.70). Catalysed by glutamyl-tRNA reductase: CSCA_5058.
3) (S)-4-Amino-5-oxopentanoate => 5-Aminolevulinate. 5-Aminolevulinate <=> (S)-4-Amino-5-oxopentanoate (R02272, EC 5.4.3.8). Catalysed by glutamate-1-semialdehyde 2,1-aminomutase: CSCA_3182, CSCA_5063.
4) 5-Aminolevulinate => Porphobilinogen. 2 5-Aminolevulinate <=> Porphobilinogen + 2 H2O (R00036, EC 4.2.1.24). Catalysed by porphobilinogen synthase: CSCA_5062.
5) Porphobilinogen => Hydroxymethylbilane. 4 Porphobilinogen + H2O <=> Hydroxymethylbilane + 4 Ammonia (R00084, EC 2.5.1.61). Catalysed by hydroxymethylbilane synthase: CSCA_5060.
6) Hydroxymethylbilane => Uroporphyrinogen III. Hydroxymethylbilane <=> Uroporphyrinogen III + H2O (R03165, EC 4.2.1.75). Catalysed by uroporphyrinogen III methyltransferase / synthase: CSCA_5061.
7) Uroporphyrinogen III => Coproporphyrinogen III. Uroporphyrinogen III <=> Coproporphyrinogen III + 4 CO2 (R03197, EC 4.1.1.37). Catalysed by uroporphyrinogen decarboxylase: CSCA_0286, CSCA_1502, CSCA_3255.
8) Coproporphyrinogen III => Protoporphyrinogen IX. Reaction R03220 or R06895. No gene is listed for this step.
9) Protoporphyrinogen IX => Protoporphyrin. Reaction R03222 or R09489 or R12605. No gene is listed for this step.
10) Protoporphyrin => Heme. Reaction R00310. No gene is listed for this step.

Reaction sequence 11 (genes listed for only part of it):
1) Uroporphyrinogen III => Precorrin 2. Reaction R03194 (CSCA_5061), as in step 1 of reaction sequence 1.
2) Precorrin 2 => Precorrin 3A. S-Adenosyl-L-methionine + Precorrin 2 <=> S-Adenosyl-L-homocysteine + Precorrin 3A + H+ (R03948, EC 2.1.1.130). Catalysed by precorrin-2/cobalt-factor-2 C20-methyltransferase: CSCA_5071.
3) Precorrin 3A => Precorrin 3B. Reaction R05217. No gene is listed for this step.
4) Precorrin 3B => Precorrin 4. S-Adenosyl-L-methionine + Precorrin 3B <=> S-Adenosyl-L-homocysteine + Precorrin 4 (R05180, EC 2.1.1.131). Catalysed by precorrin-3B C17-methyltransferase / cobalt-factor III methyltransferase: CSCA_5074.
5) Precorrin 4 => Precorrin 5. S-Adenosyl-L-methionine + Precorrin 4 <=> S-Adenosyl-L-homocysteine + Precorrin 5 (R05181, EC 2.1.1.133). Catalysed by precorrin-4/cobalt-precorrin-4 C11-methyltransferase: CSCA_5072.
6) Precorrin 5 => Precorrin 6X. Reaction R05219. No gene is listed for this step.
7) Precorrin 6X => Precorrin 6Y. Precorrin 6Y + NADP+ <=> Precorrin 6X + NADPH + H+ (R05150, EC 1.3.1.54). Catalysed by precorrin-6A/cobalt-precorrin-6A reductase: CSCA_0560, CSCA_5076.
8) Precorrin 6Y => Precorrin 8X. Reaction R05149. No gene is listed for this step.
9) Precorrin 8X <=> Hydrogenobyrinate (R05177, EC 5.4.99.61). Catalysed by precorrin-8X/cobalt-precorrin-8 methylmutase: CSCA_5066.
10) Hydrogenobyrinate => Hydrogenobyrinate a,c diamide. Hydrogenobyrinate + 2 L-Glutamine + 2 ATP + 2 H2O <=> Hydrogenobyrinate a,c diamide + 2 Orthophosphate + 2 L-Glutamate + 2 ADP (R05224, EC 6.3.5.9). Catalysed by cobyrinic acid a,c-diamide synthase: CSCA_5064.
11) Hydrogenobyrinate a,c diamide => Cob(II)yrinate a,c diamide. Reaction R05227. No gene is listed for this step.

Reaction sequence 12 (genes listed for only part of it):
1) Malonyl-[acyl-carrier protein] => Malonyl-[acp] methyl ester. Reaction R09543. No gene is listed for this step.
2) Malonyl-[acp] methyl ester => 3-Ketoglutaryl-[acp] methyl ester. Malonyl-[acp] methyl ester + Malonyl-[acyl-carrier protein] <=> 3-Ketoglutaryl-[acp] methyl ester + CO2 + Acyl-carrier protein (R10115, EC 2.3.1.179). Catalysed by 3-oxoacyl-[acyl-carrier-protein] synthase II: CSCA_4172.
3) 3-Ketoglutaryl-[acp] methyl ester => 3-Hydroxyglutaryl-[acp] methyl ester. 3-Ketoglutaryl-[acp] methyl ester + NADPH + H+ <=> 3-Hydroxyglutaryl-[acp] methyl ester + NADP+ (R10116, EC 1.1.1.100). Catalysed by 3-oxoacyl-[acyl-carrier protein] reductase: CSCA_0405, CSCA_0648, CSCA_4171, CSCA_4765, CSCA_5116.
4) 3-Hydroxyglutaryl-[acp] methyl ester => Enoylglutaryl-[acp] methyl ester. 3-Hydroxyglutaryl-[acp] methyl ester <=> Enoylglutaryl-[acp] methyl ester + H2O (R10117, EC 4.2.1.59). Catalysed by 3-hydroxyacyl-[acyl-carrier-protein] dehydratase: CSCA_4174.
5) Enoylglutaryl-[acp] methyl ester => Glutaryl-[acp] methyl ester. Reaction R10118. No gene is listed for this step.
6) Glutaryl-[acp] methyl ester => 3-Ketopimeloyl-[acp] methyl ester. Glutaryl-[acp] methyl ester + Malonyl-[acyl-carrier protein] <=> 3-Ketopimeloyl-[acp] methyl ester + CO2 + Acyl-carrier protein (R10119, EC 2.3.1.179). Catalysed by 3-oxoacyl-[acyl-carrier-protein] synthase II: CSCA_4172.
7) 3-Ketopimeloyl-[acp] methyl ester => 3-Hydroxypimeloyl-[acp] methyl ester. 3-Ketopimeloyl-[acp] methyl ester + NADPH + H+ <=> 3-Hydroxypimeloyl-[acp] methyl ester + NADP+ (R10120, EC 1.1.1.100). Catalysed by 3-oxoacyl-[acyl-carrier protein] reductase: CSCA_0405, CSCA_0648, CSCA_4171, CSCA_4765, CSCA_5116.
8) 3-Hydroxypimeloyl-[acp] methyl ester => Enoylpimeloyl-[acp] methyl ester. 3-Hydroxypimeloyl-[acp] methyl ester <=> Enoylpimeloyl-[acp] methyl ester + H2O (R10121, EC 4.2.1.59). Catalysed by 3-hydroxyacyl-[acyl-carrier-protein] dehydratase: CSCA_4174.
9) Enoylpimeloyl-[acp] methyl ester => Pimeloyl-[acyl-carrier protein] methyl ester. Reaction R10122. No gene is listed for this step.
10) Pimeloyl-[acyl-carrier protein] methyl ester => Pimeloyl-[acyl-carrier protein]. Reaction R09725. No gene is listed for this step.

Reaction sequence 13 (genes listed for only part of it):
1) GTP => (8S)-3',8-Cyclo-7,8-dihydroguanosine 5'-triphosphate. GTP + S-Adenosyl-L-methionine + Reduced acceptor <=> (8S)-3',8-Cyclo-7,8-dihydroguanosine 5'-triphosphate + 5'-Deoxyadenosine + L-Methionine + Acceptor (R09394, EC 4.1.99.22). Catalysed by GTP 3',8-cyclase: CSCA_3588.
2) (8S)-3',8-Cyclo-7,8-dihydroguanosine 5'-triphosphate => Precursor Z. (8S)-3',8-Cyclo-7,8-dihydroguanosine 5'-triphosphate + H2O <=> Precursor Z + Diphosphate (R11372, EC 4.6.1.17). Catalysed by cyclic pyranopterin monophosphate synthase: CSCA_1310.
3) Precursor Z => Molybdopterin. Reaction R09395. No gene is listed for this step.
4) Molybdopterin => Adenylated molybdopterin. ATP + Molybdopterin <=> Diphosphate + Adenylated molybdopterin (R09726, EC 2.7.7.75). Catalysed by molybdopterin adenylyltransferase: CSCA_1309.
5) Adenylated molybdopterin => Molybdoenzyme molybdenum cofactor. Adenylated molybdopterin + Molybdate <=> Molybdoenzyme molybdenum cofactor + AMP + H2O (R09735, EC 2.10.1.1). Catalysed by molybdopterin molybdotransferase: CSCA_1975, CSCA_2750, CSCA_5325.

Reaction sequence 14 (genes listed for only part of it):
1) Glycine + NAD+ => ADP-5-ethyl-4-methylthiazole-2-carboxylate. NAD+ + Glycine + Hydrogen sulfide <=> Nicotinamide + ADP-5-ethyl-4-methylthiazole-2-carboxylate + 3 H2O (R12026, EC 2.4.2.59). Catalysed by sulfide-dependent adenosine diphosphate thiazole synthase: CSCA_1812.
2) ADP-5-ethyl-4-methylthiazole-2-carboxylate => 2-(2-Carboxy-4-methylthiazol-5-yl)ethyl phosphate. Reaction R10711. No gene is listed for this step.
3) New starting compound: Aminoimidazole ribotide => 4-Amino-2-methyl-5-(phosphooxymethyl)pyrimidine. Aminoimidazole ribotide + S-Adenosyl-L-methionine <=> 4-Amino-2-methyl-5-(phosphooxymethyl)pyrimidine + 5'-Deoxyadenosine + L-Methionine + Formate + CO (R03472, EC 4.1.99.17). Catalysed by phosphomethylpyrimidine synthase: CSCA_2729.
4) 4-Amino-2-methyl-5-(phosphooxymethyl)pyrimidine => 4-Amino-5-hydroxymethyl-2-methylpyrimidine diphosphate. ATP + 4-Amino-2-methyl-5-(phosphooxymethyl)pyrimidine <=> ADP + 4-Amino-5-hydroxymethyl-2-methylpyrimidine diphosphate (R04509, EC 2.7.4.7). Catalysed by hydroxymethylpyrimidine/phosphomethylpyrimidine kinase: CSCA_3554.
5) 4-Amino-5-hydroxymethyl-2-methylpyrimidine diphosphate + 2-(2-Carboxy-4-methylthiazol-5-yl)ethyl phosphate => Thiamin monophosphate. 4-Amino-5-hydroxymethyl-2-methylpyrimidine diphosphate + 2-(2-Carboxy-4-methylthiazol-5-yl)ethyl phosphate <=> Thiamin monophosphate + Diphosphate + CO2 (R10712, EC 2.5.1.3). Catalysed by thiamine-phosphate pyrophosphorylase: CSCA_2659, CSCA_3552.
6) Thiamin monophosphate => Thiamin diphosphate. Reaction R00617. No gene is listed for this step.

Reaction sequence 15 (genes listed for only part of it):
1) IMP => N6-(1,2-Dicarboxyethyl)-AMP. GTP + IMP + L-Aspartate <=> GDP + Orthophosphate + N6-(1,2-Dicarboxyethyl)-AMP (R01135, EC 6.3.4.4). Catalysed by adenylosuccinate synthase: CSCA_0804, CSCA_4157.
2) N6-(1,2-Dicarboxyethyl)-AMP => AMP. N6-(1,2-Dicarboxyethyl)-AMP <=> Fumarate + AMP (R01083, EC 4.3.2.2). Catalysed by adenylosuccinate lyase: CSCA_2756.
3) AMP => ADP. ATP + AMP <=> 2 ADP (R00127, EC 2.7.4.3). Catalysed by adenylate kinase: CSCA_4307.
4) ADP => ATP. Reaction R00331. No gene is listed for this step.

Reaction sequence 16 (genes listed for only part of it):
1) UMP <=> UDP. ATP + UMP <=> ADP + UDP (R00158, EC 2.7.4.22). Catalysed by uridylate kinase: CSCA_2790.
2) UDP <=> UTP. Reaction R00156. No gene is listed for this step.
3) UTP => CTP. ATP + UTP + Ammonia <=> ADP + Orthophosphate + CTP (R00571, EC 6.3.4.2). Catalysed by CTP synthase: CSCA_3938. Alternatively: ATP + UTP + L-Glutamine + H2O <=> ADP + Orthophosphate + CTP + L-Glutamate (R00573, EC 6.3.4.2). Catalysed by CTP synthase: CSCA_3938.
4) CTP <=> CDP. Reaction R00570. No gene is listed for this step.

Further reactions:
- (1R,6R)-6-Hydroxy-2-succinylcyclohexa-2,4-diene-1-carboxylate => 2-Succinylbenzoate. 2-Succinylbenzoate + H2O <=> (1R,6R)-6-Hydroxy-2-succinylcyclohexa-2,4-diene-1-carboxylate (R04031, EC 4.2.1.113). Catalysed by o-succinylbenzoate synthase: CSCA_1993.
- L-Tyrosine => Iminoglycine. L-Tyrosine + S-Adenosyl-L-methionine + Reduced acceptor <=> Iminoglycine + 4-Cresol + 5'-Deoxyadenosine + L-Methionine + Acceptor (R10246, EC 4.1.99.19). Catalysed by 2-iminoacetate synthase: CSCA_1808.
- 4-Hydroxybenzoate + all-trans-Polyprenyl diphosphate => 4-Hydroxy-3-polyprenylbenzoate. all-trans-Polyprenyl diphosphate + 4-Hydroxybenzoate <=> 4-Hydroxy-3-polyprenylbenzoate + Diphosphate (R05000, EC 2.5.1.39). Catalysed by 4-hydroxybenzoate polyprenyltransferase: CSCA_4739.
- 4-Hydroxy-3-polyprenylbenzoate => 2-Polyprenylphenol. 2-Polyprenylphenol + CO2 <=> 4-Hydroxy-3-polyprenylbenzoate (R04985, EC 4.1.1.98). Catalysed by 4-hydroxy-3-polyprenylbenzoate decarboxylase: CSCA_4738; flavin prenyltransferase: CSCA_1270.
- D-Fructose 6-phosphate => D-Mannose 6-phosphate. D-Mannose 6-phosphate <=> D-Fructose 6-phosphate (R00772, EC 5.3.1.8). Catalysed by mannose-6-phosphate isomerase: CSCA_0874.
- 7,8-Dihydroneopterin => 6-(Hydroxymethyl)-7,8-dihydropterin. 7,8-Dihydroneopterin <=> Glycolaldehyde + 6-(Hydroxymethyl)-7,8-dihydropterin (R03504, EC 4.1.2.25). Catalysed by dihydroneopterin aldolase / 2-amino-4-hydroxy-6-hydroxymethyldihydropteridine diphosphokinase: CSCA_3675.
- 6-(Hydroxymethyl)-7,8-dihydropterin => Dihydropteroate. 6-(Hydroxymethyl)-7,8-dihydropterin + 4-Aminobenzoate <=> Dihydropteroate + H2O (R03066, EC 2.5.1.15). Catalysed by dihydropteroate synthase: CSCA_5153.
- 6-Hydroxymethyl-7,8-dihydropterin diphosphate => Dihydropteroate. 6-Hydroxymethyl-7,8-dihydropterin diphosphate + 4-Aminobenzoate <=> Diphosphate + Dihydropteroate (R03067, EC 2.5.1.15). Catalysed by dihydropteroate synthase: CSCA_5153.
- Dihydropteroate => Dihydrofolate. ATP + Dihydropteroate + L-Glutamate <=> ADP + Orthophosphate + Dihydrofolate (R02237, EC 6.3.2.12, 6.3.2.17). Catalysed by dihydrofolate synthase / folylpolyglutamate synthase: CSCA_4688.
- D-Glucose 1-phosphate => UDP-glucose. UTP + D-Glucose 1-phosphate <=> Diphosphate + UDP-glucose (R00289, EC 2.7.7.9). Catalysed by UTP--glucose-1-phosphate uridylyltransferase: CSCA_3633, CSCA_4779.
- 2-Oxo-3-hydroxy-4-phosphobutanoate <=> O-Phospho-4-hydroxy-L-threonine. O-Phospho-4-hydroxy-L-threonine + 2-Oxoglutarate <=> 2-Oxo-3-hydroxy-4-phosphobutanoate + L-Glutamate (R05085, EC 2.6.1.52). Catalysed by phosphoserine aminotransferase: CSCA_4059.
- 2-Dehydropantoate => (R)-Pantoate. (R)-Pantoate + NADP+ <=> 2-Dehydropantoate + NADPH + H+ (R02472, EC 1.1.1.169). Catalysed by 2-dehydropantoate 2-reductase: CSCA_0422, CSCA_0625.
- Thiamine => Thiamin diphosphate. ATP + Thiamine <=> AMP + Thiamin diphosphate (R00619, EC 2.7.6.2). Catalysed by thiamine pyrophosphokinase: CSCA_2832.
- Dethiobiotin => Biotin. Dethiobiotin + Sulfur donor + 2 S-Adenosyl-L-methionine + 2 e- + 2 H+ <=> Biotin + 2 L-Methionine + 2 5'-Deoxyadenosine (R01078, EC 2.8.1.6). Catalysed by biotin synthase: CSCA_0058, CSCA_4473.
- (2R)-O-Phospho-3-sulfolactate => (2R)-3-Sulfolactate. (2R)-O-Phospho-3-sulfolactate + H2O <=> (2R)-3-Sulfolactate + Orthophosphate (R05789, EC 3.1.3.71). Catalysed by 2-phosphosulfolactate phosphatase: CSCA_4209.
- L-Valine <=> 3-Methyl-2-oxobutanoic acid. L-Valine + 2-Oxoglutarate <=> 3-Methyl-2-oxobutanoic acid + L-Glutamate (R01214, EC 2.6.1.42). Catalysed by branched-chain amino acid aminotransferase: CSCA_3212, CSCA_3877.
- Chorismate => 4-Amino-4-deoxychorismate. Chorismate + L-Glutamine <=> 4-Amino-4-deoxychorismate + L-Glutamate (R01716, EC 2.6.1.85). Catalysed by para-aminobenzoate synthetase component II: CSCA_2656; para-aminobenzoate synthetase component I: CSCA_2657.
- 4-Amino-4-deoxychorismate => 4-Aminobenzoate. 4-Amino-4-deoxychorismate <=> 4-Aminobenzoate + Pyruvate (R05553, EC 4.1.3.38). Catalysed by 4-amino-4-deoxychorismate lyase: CSCA_2658.
- GTP => 7,8-Dihydroneopterin 3'-triphosphate. GTP + H2O <=> 7,8-Dihydroneopterin 3'-triphosphate + Formate (R00424, EC 3.5.4.16). Catalysed by GTP cyclohydrolase IA: CSCA_3677.
- 4-Methyl-5-(2-phosphooxyethyl)thiazole + 4-Amino-5-hydroxymethyl-2-methylpyrimidine diphosphate => Thiamin monophosphate. 4-Amino-5-hydroxymethyl-2-methylpyrimidine diphosphate + 4-Methyl-5-(2-phosphooxyethyl)thiazole <=> Diphosphate + Thiamin monophosphate (R03223, EC 2.5.1.3). Catalysed by thiamine-phosphate pyrophosphorylase: CSCA_2659, CSCA_3552.
- NAD+ => NADP+. ATP + NAD+ <=> ADP + NADP+ (R00104, EC 2.7.1.23). Catalysed by NAD+ kinase: CSCA_3063.
- 6-Hydroxymethyl-7,8-dihydropterin diphosphate => N-[(7,8-Dihydropterin-6-yl)methyl]-4-(beta-D-ribofuranosyl)aniline 5'-phosphate. 6-Hydroxymethyl-7,8-dihydropterin diphosphate + 4-(beta-D-Ribofuranosyl)aniline 5'-phosphate <=> N-[(7,8-Dihydropterin-6-yl)methyl]-4-(beta-D-ribofuranosyl)aniline 5'-phosphate + Diphosphate (R10339, EC 2.5.1.105). Catalysed by 7,8-dihydropterin-6-yl-methyl-4-(beta-D-ribofuranosyl)aminobenzene 5'-phosphate synthase: CSCA_1107, CSCA_1867, CSCA_2966.
- Tetrahydrofolate <=> THF-L-glutamate. ATP + Tetrahydrofolate + L-Glutamate <=> ADP + Orthophosphate + THF-L-glutamate (R00942, EC 6.3.2.17). Catalysed by dihydrofolate synthase / folylpolyglutamate synthase: CSCA_4688.
- Thiamine => 5-(2-Hydroxyethyl)-4-methylthiazole + 4-Amino-5-hydroxymethyl-2-methylpyrimidine. Thiamine + H2O <=> 4-Amino-5-hydroxymethyl-2-methylpyrimidine + 5-(2-Hydroxyethyl)-4-methylthiazole + H+ (R02133, EC 3.5.99.2). Catalysed by thiaminase (transcriptional activator TenA): CSCA_2523.
- 4-Amino-5-hydroxymethyl-2-methylpyrimidine => 4-Amino-2-methyl-5-(phosphooxymethyl)pyrimidine. ATP + 4-Amino-5-hydroxymethyl-2-methylpyrimidine <=> ADP + 4-Amino-2-methyl-5-(phosphooxymethyl)pyrimidine (R03471, EC 2.7.1.49). Catalysed by hydroxymethylpyrimidine/phosphomethylpyrimidine kinase: CSCA_3554.
- 5-(2-Hydroxyethyl)-4-methylthiazole => 4-Methyl-5-(2-phosphooxyethyl)thiazole. ATP + 5-(2-Hydroxyethyl)-4-methylthiazole <=> ADP + 4-Methyl-5-(2-phosphooxyethyl)thiazole (R04448, EC 2.7.1.50). Catalysed by hydroxyethylthiazole kinase: CSCA_2363, CSCA_3553.
- Enzyme N6-(dihydrolipoyl)lysine <=> Enzyme N6-(lipoyl)lysine. Enzyme N6-(dihydrolipoyl)lysine + NAD+ <=> Enzyme N6-(lipoyl)lysine + NADH + H+ (R07618, EC 1.8.1.4). Catalysed by dihydrolipoyl dehydrogenase: CSCA_2261, CSCA_4546.
- L-Methionine => S-Adenosyl-L-methionine. Orthophosphate + Diphosphate + S-Adenosyl-L-methionine <=> ATP + L-Methionine + H2O (R00177, EC 2.5.1.6). Catalysed by S-adenosylmethionine synthetase: CSCA_0241, CSCA_3902.
- Nicotinamide => Nicotinate. Nicotinamide + H2O <=> Nicotinate + Ammonia (R01268, EC 3.5.1.19). Catalysed by nicotinamidase/pyrazinamidase: CSCA_4894.
- Nicotinate => Nicotinate D-ribonucleotide. Nicotinate D-ribonucleotide + Diphosphate + ADP + Orthophosphate <=> Nicotinate + 5-Phospho-alpha-D-ribose 1-diphosphate + ATP + H2O + H+ (R01724, EC 6.3.4.21). Catalysed by nicotinate phosphoribosyltransferase: CSCA_2450.
- Cob(I)alamin => Cobamide coenzyme. ATP + Cob(I)alamin <=> Triphosphate + Cobamide coenzyme (R01492, EC 2.5.1.154, 2.5.1.17). Catalysed by ethanolamine utilization cobalamin adenosyltransferase: CSCA_1617; cob(I)alamin adenosyltransferase: CSCA_5078.
- L-Cysteine => [Enzyme]-S-sulfanylcysteine. [Enzyme]-cysteine + L-Cysteine <=> [Enzyme]-S-sulfanylcysteine + L-Alanine (R07460, EC 2.8.1.7). Catalysed by cysteine desulfurase: CSCA_1524, CSCA_2889.
- Octanoic acid => [Lipoyl-carrier protein E2]-N6-octanoyl-L-lysine. ATP + Octanoic acid + Lipoyl-carrier protein E2 <=> [Lipoyl-carrier protein E2]-N6-octanoyl-L-lysine + AMP + Diphosphate (R12429, EC 6.3.1.20). Catalysed by lipoate---protein ligase: CSCA_2287, CSCA_3568.
- THF-polyglutamate <=> THF-polyglutamate. ATP + THF-polyglutamate(n) + L-Glutamate <=> ADP + Orthophosphate + THF-polyglutamate(n+1) (R04241, EC 6.3.2.17). Catalysed by dihydrofolate synthase / folylpolyglutamate synthase: CSCA_4688.

Name of this pathway: Biosynthesis of cofactors - Clostridium scatologenes
KEGG pathway csq01240
Class: Pathway map

Modules complete in this genome:
- De novo pyrimidine biosynthesis, glutamine (+ PRPP) => UMP (M00051)
- C1-unit interconversion, prokaryotes (M00140)
- NAD biosynthesis, aspartate => quinolinate => NAD (M00115)
- Coenzyme A biosynthesis, pantothenate => CoA (M00120)
- Cobalamin biosynthesis, cobyrinate a,c-diamide => cobalamin (M00122)
- Heme biosynthesis, archaea, siroheme => heme (M00847)
- Lipoic acid biosynthesis, plants and bacteria, octanoyl-ACP => dihydrolipoyl-E2/H (M00881)
- Cobalamin biosynthesis, anaerobic, uroporphyrinogen III => sirohydrochlorin => cobyrinate a,c-diamide (M00924)
